One subsystem of YL45 (AGStecher/OMM12-Resource), a genome-scale metabolic model of Turicimonas muris: 31 reactions and 4 genes.

1. NAD+ phosphohydrolase, EC 3.6.1.23, 3.6.1.9, 3.6.1.19
   H2O + NAD -> 2 H+ + AMP + Nicotinamide ribonucleotide  (cytosol)
   Genes: QQQ96275_1

2. ATP:2'-deoxy-5-hydroxymethylcytidine-5'-diphosphate phosphotransferase, EC 2.7.4.6
   ATP + 2'-Deoxy-5-hydroxymethylcytidine-5'-diphosphate <-> ADP + 2'-Deoxy-5-hydroxymethylcytidine-5'-triphosphate  (cytosol)
   Genes: QQQ96172_1

3. ATP:UDP phosphotransferase, EC 2.7.4.6
   ATP + UDP <-> ADP + UTP  (cytosol)
   Genes: QQQ96172_1

4. Uridine triphosphate pyrophosphohydrolase, EC 3.6.1.23, 3.6.1.9, 3.6.1.19
   H2O + UTP -> PPi + 2 H+ + UMP  (cytosol)
   Genes: QQQ96275_1

5. FAD nucleotidohydrolase, EC 3.6.1.23, 3.6.1.9, 3.6.1.19
   H2O + FAD -> 2 H+ + AMP + FMN  (cytosol)
   Genes: QQQ96275_1

6. UDP-glucose glucophosphohydrolase, EC 3.6.1.23, 3.6.1.9, 3.6.1.19
   H2O + UDP-glucose -> 2 H+ + UMP + Glucose-1-phosphate  (cytosol)
   Genes: QQQ96275_1

7. ATP:GDP phosphotransferase, EC 2.7.4.6
   ATP + GDP <-> ADP + GTP  (cytosol)
   Genes: QQQ96172_1

8. ATP:nucleoside-diphosphate phosphotransferase, EC 2.7.4.6
   ATP + NDP <-> ADP + NTP  (cytosol)
   Genes: QQQ96172_1

9. GTP diphosphohydrolase (diphosphate-forming), EC 3.6.1.23, 3.6.1.9, 3.6.1.19
   H2O + GTP -> PPi + 2 H+ + GMP  (cytosol)
   Genes: QQQ96275_1

10. ATP:GMP phosphotransferase, EC 2.7.4.8
   H+ + ATP + GMP <-> ADP + GDP  (cytosol)
   Genes: QQQ97331_1

11. 3'-phosphoadenylyl-sulfate sulfohydrolase, EC 3.6.1.23, 3.6.1.9, 3.6.1.19
   H2O + 3-phosphoadenylylsulfate -> 2 H+ + Adenosine 3-5-bisphosphate + Sulfate  (cytosol)
   Genes: QQQ96275_1

12. ATP:CDP phosphotransferase, EC 2.7.4.6
   ATP + CDP <-> ADP + CTP  (cytosol)
   Genes: QQQ96172_1

13. ATP:IDP phosphotransferase, EC 2.7.4.6
   ATP + IDP <-> ADP + ITP  (cytosol)
   Genes: QQQ96172_1

14. Inosine 5'-triphosphate pyrophosphohydrolase, EC 3.6.1.23, 3.6.1.9, 3.6.1.19
   H2O + ITP -> PPi + 2 H+ + IMP  (cytosol)
   Genes: QQQ96275_1

15. N6-(1,2-dicarboxyethyl)AMP AMP-lyase (fumarate-forming), EC 4.3.2.2
   Adenylosuccinate <-> AMP + Fumarate  (cytosol)
   Genes: QQQ96307_1

16. 1-(5'-Phosphoribosyl)-5-amino-4-(N-succinocarboxamide)-imidazole AMP-lyase, EC 4.3.2.2
   SAICAR <-> H+ + Fumarate + AICAR  (cytosol)
   Genes: QQQ96307_1

17. ATP:dADP phosphotransferase, EC 2.7.4.6
   ATP + dADP <-> ADP + dATP  (cytosol)
   Genes: QQQ96172_1

18. ATP:dTDP phosphotransferase, EC 2.7.4.6
   ATP + dTDP <-> ADP + TTP  (cytosol)
   Genes: QQQ96172_1

19. ATP:dCDP phosphotransferase, EC 2.7.4.6
   ATP + dCDP <-> ADP + dCTP  (cytosol)
   Genes: QQQ96172_1

20. ATP:dUDP phosphotransferase, EC 2.7.4.6
   ATP + dUDP <-> ADP + dUTP  (cytosol)
   Genes: QQQ96172_1

21. dUTP nucleotidohydrolase, EC 3.6.1.23, 3.6.1.9, 3.6.1.19
   H2O + dUTP -> PPi + 2 H+ + dUMP  (cytosol)
   Genes: QQQ96275_1

22. XTP pyrophosphohydrolase, EC 3.6.1.23, 3.6.1.9, 3.6.1.19
   H2O + XTP -> PPi + 2 H+ + XMP  (cytosol)
   Genes: QQQ96275_1

23. Deamino-NAD+ nucleotidohydrolase, EC 3.6.1.23, 3.6.1.9, 3.6.1.19
   H2O + Deamido-NAD -> 2 H+ + AMP + Nicotinate ribonucleotide  (cytosol)
   Genes: QQQ96275_1

24. Dephospho-CoA nucleotidohydrolase, EC 3.6.1.23, 3.6.1.9, 3.6.1.19
   H2O + Dephospho-CoA -> 2 H+ + AMP + Phosphopantetheine  (cytosol)
   Genes: QQQ96275_1

25. ATP:dIDP phosphotransferase, EC 2.7.4.6
   ATP + dIDP <-> ADP + dITP  (cytosol)
   Genes: QQQ96172_1

26. 2'-Deoxyinosine-5'-triphosphate pyrophosphohydrolase, EC 3.6.1.23, 3.6.1.9, 3.6.1.19
   H2O + dITP -> PPi + 2 H+ + dIMP  (cytosol)
   Genes: QQQ96275_1

27. Dinucleotide nucleotidohydrolase, EC 3.6.1.23, 3.6.1.9, 3.6.1.19
   H2O + Dinucleotide -> 2 Mononucleotide  (cytosol)
   Genes: QQQ96275_1

28. inosine triphosphate pyrophosphatase, EC 3.6.1.23, 3.6.1.9, 3.6.1.19
   H2O + 6-Thioinosine-5'-triphosphate -> PPi + H+ + 6-Thioinosine 5'-monophosphate  (cytosol)
   Genes: QQQ96275_1

29. 2'-Deoxyguanosine 5'-triphosphate diphosphohydrolase, EC 3.6.1.23, 3.6.1.9, 3.6.1.19
   H2O + dGTP -> PPi + 2 H+ + dGMP  (cytosol)
   Genes: QQQ96275_1

30. ATP:(d)GMP phosphotransferase, EC 2.7.4.8
   H+ + ATP + dGMP <-> ADP + dGDP  (cytosol)
   Genes: QQQ97331_1

31. ATP:dGDP phosphotransferase, EC 2.7.4.6
   ATP + dGDP <-> ADP + dGTP  (cytosol)
   Genes: QQQ96172_1

Genes: QQQ96275_1, QQQ96172_1, QQQ97331_1, QQQ96307_1

Subsystem: dZTP biosynthesis